# Nitrogen cycle - Yersinia pestis Nepal516 (biovar Antiqua)
KEGG pathway ypn01310
Organism: Yersinia pestis Nepal516 (biovar Antiqua) (Prokaryotes > Bacteria > Enterobacteria > Yersinia)
Genes are placed on KEGG's reference pathway by orthology. The organism may not use every step.
Class: Pathway map

This map is essentially the same as map00910 Nitrogen metabolism, but an emphasis here is how chemical compounds are transformed as a biogeochemical cycle and how different microorganisms are involved in specific transformation processes represented by KEGG module M numbers. They include: nitrogen fixation of converting atmospheric nitrogen to ammonia by diazotrophs, such as Rhizobium and Klebsiella, nitrification or oxidation of ammonia to nitrite and nitrate by denitrifying bacteria, such as Nitrosospira, denitrification or reduction of nitrate ultimately to molecular nitrogen by denitrifying bacteria, such as Pseudomonas, dissimilatory nitrate reduction from nitrate to ammonia by many bacteria including Enterobacteria, and annamox or anaerobic ammonium oxidation for conversion of nitrite and ammonium ion directly to molecular nitrogen by certain Planctomycetota. In the nitrogen cycle, eukaryotes are involved only in the energy-consuming assimilatory nitrate reduction. More details of organism groups responsible for each transformation step can be viewed from Taxonomy mapping.

Dissimilatory nitrate reduction, nitrate => ammonia (module M00530, complete in this genome):
1) Nitrate => Nitrite. Nitrite + Acceptor + H2O <=> Nitrate + Reduced acceptor (R00798, EC 1.7.99.-). Catalysed by nitrate reductase (cytochrome): YPN_1347; nitrate reductase (cytochrome), electron transfer subunit: YPN_1348. Alternatively: 2 Ferrocytochrome + Nitrate <=> 2 Ferricytochrome + Nitrite + H2O (R03071, EC 1.9.6.1). Catalysed by nitrate reductase (cytochrome): YPN_1347.
2) Nitrite => Ammonia. Ammonia + 3 NAD+ + 2 H2O <=> Nitrite + 3 NADH + 3 H+ (R00787, EC 1.7.1.15). Catalysed by nitrite reductase (NADH) large subunit: YPN_3903; nitrite reductase (NADH) small subunit: YPN_3904.

Modules complete in this genome:
  Dissimilatory nitrate reduction, nitrate => ammonia (M00530)
